L-homoserine biosynthesis in Stanieria cyanosphaera
Subsystem of Stanieria-Cyanosphaera (paromita98/RECONSTRUCTION-OF-GENOME-SCALE-METABOLIC-MODEL), a genome-scale metabolic model of Stanieria cyanosphaera. It holds 4 reactions and 2 genes.

1. ATP:L-aspartate 4-phosphotransferase, EC 2.7.2.4
   ATP + L-Aspartate ⇌ ADP + 4-Phospho-L-aspartate  (cytosol)
   Genes: NC_019748_1_2704686_2705951

2. L-Aspartate-4-semialdehyde:NADP+ oxidoreductase (phosphorylating), EC 1.2.1.11
   Phosphate + NADP + L-Aspartate4-semialdehyde ⇌ H+ + NADPH + 4-Phospho-L-aspartate  (cytosol)
   Genes: NC_019748_1_2846987_2847973

3. L-Homoserine:NAD+ oxidoreductase, EC 1.1.1.3
   H+ + NADH + L-Aspartate4-semialdehyde → NAD + L-Homoserine  (cytosol)

4. L-Homoserine:NADP+ oxidoreductase, EC 1.1.1.3
   H+ + NADPH + L-Aspartate4-semialdehyde → NADP + L-Homoserine  (cytosol)